AGORA2 Capnocytophaga sp CM59: Arginine and proline metabolism
Organism: Capnocytophaga sp CM59
5 reactions and 4 genes.

- 5-Deoxyadenosine + H2O => 5-deoxyribose + Adenine in the cytosol. 5-deoxyadenosine nuclosidase, no gene assigned.
- L-arginine + H+ => agmatinium(2+) + CO2 in the cytosol. arginine decarboxylase (EC 4.1.1.19), encoded by HMPREF1154_RS07495.
- agmatinium(2+) + H2O => Putrescine + Urea in the cytosol. agmatinase (EC 3.5.3.11), encoded by HMPREF1154_RS02360.
- 2-Oxoglutarate + erythro-4-hydroxy-L-glutamate(1-) => 4-hydroxy-2-oxoglutarate(2-) + L-glutamate in the cytosol. L-Erythro-4-Hydroxyglutamate:2-Oxoglutarate Aminotransferase (EC 2.6.1.1), encoded by HMPREF1154_RS00960.
- 5-Methylthioadenosine + H2O => 5-Methylthio-D-ribose + Adenine in the cytosol. methylthioadenosine nucleosidase (EC 3.2.2.16), encoded by HMPREF1154_RS09620 and HMPREF1154_RS09620.